Pathway: Methane metabolism - Xanthomonas campestris pv. campestris B100
KEGG pathway xca00680
Organism: Xanthomonas campestris pv. campestris B100 (Prokaryotes > Bacteria > other Gammaproteobacteria > Xanthomonas)
Derived from the reference map by orthology, which does not show that the pathway is active here.
Class: Metabolism > Energy metabolism

Methane is metabolized principally by methanotrophs and methanogens in the global carbon cycle. Methanotrophs consume methane as the only source of carbon, while methanogens produce methane as a metabolic byproduct. Methylotrophs, which are microorganisms that can obtain energy for growth by oxidizing one-carbon compounds, such as methanol and methane, are situated between methanotrophs and methanogens. Methanogens can obtain energy for growth by converting a limited number of substrates to methane under anaerobic conditions. Three types of methanogenic pathways are known: CO2 to methane, methanol to methane, and acetate to methane. Methanogens use 2-mercaptoethanesulfonate (CoM; coenzyme M) as the terminal methyl carrier in methanogenesis and have four enzymes for CoM biosynthesis. Coenzyme B-Coenzyme M heterodisulfide reductase (Hdr), requiring for the final reaction steps of methanogenic pathway, is divided into two types: cytoplasmic HdrABC in most methanogens and membrane-bound HdrED in Methanosarcina species. In methanotrophs and methyltrophs methane is oxidized to form formaldehyde, which is at the diverging point for further oxidation to CO2 for energy source and assimilation for biosynthesis. There are three pathways that convert formaldehyde to C2 or C3 compounds: serine pathway, ribulose monophosphate pathway, and xylulose monophosphate pathway. The first two pathways are found in prokaryotes and the third is found in yeast. As a special case of methylotrophs, various amines can be used as carbon sources in trimethylamine metabolism.

[Serine biosynthesis, glycerate-3P => serine (module M00020, partly present)]
(1) 3-Phospho-D-glycerate => 3-Phosphonooxypyruvate. 3-Phospho-D-glycerate + NAD+ <=> 3-Phosphonooxypyruvate + NADH + H+ (R01513, EC 1.1.1.95). Catalysed by D-3-phosphoglycerate dehydrogenase / 2-oxoglutarate reductase: serA2 (xcc-b100_0022), serA1 (xcc-b100_2112).
(2) 3-Phosphonooxypyruvate => O-Phospho-L-serine. O-Phospho-L-serine + 2-Oxoglutarate <=> 3-Phosphonooxypyruvate + L-Glutamate (R04173, EC 2.6.1.52). Catalysed by phosphoserine aminotransferase: xcc-b100_2671.
(3) O-Phospho-L-serine => L-Serine. Reaction R00582. No gene is listed for this step.

[Further reactions]
- Glycine => L-Serine. 5,10-Methylenetetrahydrofolate + Glycine + H2O <=> Tetrahydrofolate + L-Serine (R00945, EC 2.1.2.1). Catalysed by glycine hydroxymethyltransferase: xcc-b100_3667.
- 2-Phospho-D-glycerate <=> Phosphoenolpyruvate. 2-Phospho-D-glycerate <=> Phosphoenolpyruvate + H2O (R00658, EC 4.2.1.11). Catalysed by enolase 1/2/3: eno1 (xcc-b100_2559).
- Phosphoenolpyruvate => Oxaloacetate. Orthophosphate + Oxaloacetate <=> H2O + Phosphoenolpyruvate + CO2 (R00345, EC 4.1.1.31). Catalysed by phosphoenolpyruvate carboxylase: ppc (xcc-b100_3600).
- Oxaloacetate => (S)-Malate. (S)-Malate + NAD+ <=> Oxaloacetate + NADH + H+ (R00342, EC 1.1.1.37). Catalysed by malate dehydrogenase: mdh (xcc-b100_3426).
- Acetate <=> Acetyl-CoA. ATP + Acetate + CoA <=> AMP + Diphosphate + Acetyl-CoA (R00235, EC 6.2.1.1). Catalysed by acetyl-CoA synthetase: acsA (xcc-b100_4261).
- (2R)-3-Sulfolactate => 3-Sulfopyruvate. (2R)-3-Sulfolactate + NAD+ <=> 3-Sulfopyruvate + NADH + H+ (R07136, EC 1.1.1.37). Catalysed by malate dehydrogenase: mdh.
- Glycerone phosphate <=> D-Fructose 1,6-bisphosphate. D-Fructose 1,6-bisphosphate <=> Glycerone phosphate + D-Glyceraldehyde 3-phosphate (R01068, EC 4.1.2.13). Catalysed by fructose-bisphosphate aldolase, class I: fba (xcc-b100_0991).
- D-Fructose 1,6-bisphosphate => D-Fructose 6-phosphate. D-Fructose 1,6-bisphosphate + H2O <=> D-Fructose 6-phosphate + Orthophosphate (R00762, EC 3.1.3.11). Catalysed by fructose-1,6-bisphosphatase I: fbp (xcc-b100_0105).
- D-Fructose 6-phosphate => D-Fructose 1,6-bisphosphate. ATP + D-Fructose 6-phosphate <=> ADP + D-Fructose 1,6-bisphosphate (R00756, EC 2.7.1.11). Catalysed by ATP-dependent phosphofructokinase / diphosphate-dependent phosphofructokinase: pfkA (xcc-b100_0891).
- Methanol => Formaldehyde. Methanol + 2 Ferricytochrome cL <=> Formaldehyde + 2 Ferrocytochrome cL + 2 H+ (R01146, EC 1.1.2.10). Catalysed by lanthanide-dependent methanol dehydrogenase: mxaF1 (xcc-b100_0716).
- L-Serine => 5,10-Methylenetetrahydromethanopterin. L-Serine + 5,6,7,8-Tetrahydromethanopterin <=> 5,10-Methylenetetrahydromethanopterin + Glycine + H2O (R09099, EC 2.1.2.1). Catalysed by glycine hydroxymethyltransferase: xcc-b100_3667.
- 2-Phospho-D-glycerate <=> 3-Phospho-D-glycerate (R01518, EC 5.4.2.11). Catalysed by 2,3-bisphosphoglycerate-dependent phosphoglycerate mutase: gpm1 (xcc-b100_1452), gpm2 (xcc-b100_3609).
- Formate => CO2. Formate + NAD+ <=> H+ + CO2 + NADH (R00519, EC 1.17.1.9). Catalysed by formate dehydrogenase major subunit: fdhA (xcc-b100_1496).
- Pyruvate => Phosphoenolpyruvate. ATP + Pyruvate + H2O <=> AMP + Phosphoenolpyruvate + Orthophosphate (R00199, EC 2.7.9.2). Catalysed by pyruvate, water dikinase: ppsA (xcc-b100_2015).
- Formaldehyde <=> S-(Hydroxymethyl)glutathione. Glutathione + Formaldehyde <=> S-(Hydroxymethyl)glutathione (R06982, EC 4.4.1.22). Catalysed by S-(hydroxymethyl)glutathione synthase: gfa (xcc-b100_0811).
- S-(Hydroxymethyl)glutathione => S-Formylglutathione. S-(Hydroxymethyl)glutathione + NAD+ <=> S-Formylglutathione + NADH + H+ (R06983, EC 1.1.1.284). Catalysed by S-(hydroxymethyl)glutathione dehydrogenase / alcohol dehydrogenase: adh (xcc-b100_0720), xcc-b100_0810.
- S-Formylglutathione => Formate. S-Formylglutathione + H2O <=> Formate + Glutathione (R00527, EC 3.1.2.12). Catalysed by S-formylglutathione hydrolase: fghA (xcc-b100_0812).

[Compounds on the reference map, across all species]
CO2; Pyruvate; Acetyl-CoA; Acetate; Oxaloacetate; Glycine; Glyoxylate; Formate; L-Serine; Formaldehyde; Phosphoenolpyruvate; L-Tyrosine; D-Fructose 6-phosphate; Tetrahydrofolate; Glycerone phosphate; D-Glyceraldehyde 3-phosphate; Methanol; 5,10-Methylenetetrahydrofolate; (S)-Malate; Hydroxypyruvate; Glycerone; 3-Phospho-D-glycerate; D-Ribulose 5-phosphate; Methylamine; Acetyl phosphate; D-Xylulose 5-phosphate; CO; D-Glycerate; 2-Oxoadipate; D-Fructose 1,6-bisphosphate; Tyramine; Dimethylamine; Trimethylamine; Sulfoacetaldehyde; 2-Phospho-D-glycerate; Methanofuran; Coenzyme F420; Formylmethanofuran; O-Phospho-L-serine; S-Formylglutathione; N-Methyl-L-glutamate; Reduced coenzyme F420; Trimethylamine N-oxide; 5,6,7,8-Tetrahydromethanopterin; 5-Formyl-5,6,7,8-tetrahydromethanopterin; Methane; 3-Phosphonooxypyruvate; Coenzyme M; 2-(Methylthio)ethanesulfonate; 5,10-Methenyltetrahydromethanopterin; L-Malyl-CoA; 5,10-Methylenetetrahydromethanopterin; 5-Methyl-5,6,7,8-tetrahydromethanopterin; Coenzyme B; 5-Amino-6-(1-D-ribitylamino)uracil; Coenzyme M 7-mercaptoheptanoylthreonine-phosphate heterodisulfide; 3-Sulfopyruvate; D-arabino-Hex-3-ulose 6-phosphate; (2R)-O-Phospho-3-sulfolactate; (2R)-3-Sulfolactate; S-(Hydroxymethyl)glutathione; (R)-(Homo)2-citrate; 2-Oxopimelate; 2-Oxosuberate; 7-Oxoheptanoic acid; 7-Mercaptoheptanoic acid; 7-Mercaptoheptanoylthreonine; (-)-threo-Iso(homo)2-citrate; (R)-(Homo)3-citrate; (-)-threo-Iso(homo)3-citrate; 5-Methyl-H4SPT; Tetrahydrosarcinapterin; Coenzyme F420-3; Coenzyme F420-1; Coenzyme F420-0; 7,8-Didemethyl-8-hydroxy-5-deazariboflavin; (2S)-Lactyl-2-diphospho-5'-guanosine; (2S)-2-Phospholactate; cis-(Homo)2-aconitate; cis-(Homo)3-aconitate; gamma-Glutamyltyramine; (5-Formylfuran-3-yl)methyl phosphate; [5-(Aminomethyl)furan-3-yl]methyl phosphate; [5-(Aminomethyl)furan-3-yl]methyl diphosphate; (4-{4-[2-(gamma-L-Glutamylamino)ethyl]phenoxymethyl}furan-2-yl)methanamine; 5-Amino-5-(4-hydroxybenzyl)-6-(D-ribitylimino)-5,6-dihydrouracil; Dehydro coenzyme F420-0; Enolpyruvoyl-2-diphospho-5'-guanosine

[Related pathways]
- Glycolysis / Gluconeogenesis; Pentose phosphate pathway; Glycine, serine and threonine metabolism; Lysine biosynthesis; Glyoxylate and dicarboxylate metabolism; Riboflavin metabolism; Folate biosynthesis; Nitrogen metabolism; Sulfur metabolism
